Pathway: Fatty acid metabolism - Ignicoccus islandicus
KEGG pathway iis01212
Organism: Ignicoccus islandicus (Prokaryotes > Archaea > Thermoproteota > Ignicoccus)
Genes are placed on KEGG's reference pathway by orthology. The organism may not use every step.
Class: Pathway map

Reactions
* Acetoacetyl-[acp] => (3R)-3-Hydroxybutanoyl-[acyl-carrier protein]. (3R)-3-Hydroxybutanoyl-[acyl-carrier protein] + NADP+ <=> Acetoacetyl-[acp] + NADPH + H+ (R04533, EC 1.1.1.100). Catalysed by 3-oxoacyl-[acyl-carrier protein] reductase: EYM_00940.
* 3-Oxohexanoyl-[acp] => (3R)-3-Hydroxyhexanoyl-[acyl-carrier protein]. (3R)-3-Hydroxyhexanoyl-[acyl-carrier protein] + NADP+ <=> 3-Oxohexanoyl-[acp] + NADPH + H+ (R04953, EC 1.1.1.100). Catalysed by 3-oxoacyl-[acyl-carrier protein] reductase: EYM_00940.
* 3-Oxooctanoyl-[acp] => (3R)-3-Hydroxyoctanoyl-[acyl-carrier protein]. (3R)-3-Hydroxyoctanoyl-[acyl-carrier protein] + NADP+ <=> 3-Oxooctanoyl-[acp] + NADPH + H+ (R04536, EC 1.1.1.100). Catalysed by 3-oxoacyl-[acyl-carrier protein] reductase: EYM_00940.
* 3-Oxodecanoyl-[acp] => (3R)-3-Hydroxydecanoyl-[acyl-carrier protein]. (3R)-3-Hydroxydecanoyl-[acyl-carrier protein] + NADP+ <=> 3-Oxodecanoyl-[acp] + NADPH (R04534, EC 1.1.1.100). Catalysed by 3-oxoacyl-[acyl-carrier protein] reductase: EYM_00940.
* 3-Oxododecanoyl-[acp] => (3R)-3-Hydroxydodecanoyl-[acyl-carrier protein]. (3R)-3-Hydroxydodecanoyl-[acyl-carrier protein] + NADP+ <=> 3-Oxododecanoyl-[acp] + NADPH + H+ (R04964, EC 1.1.1.100). Catalysed by 3-oxoacyl-[acyl-carrier protein] reductase: EYM_00940.
* 3-Oxotetradecanoyl-[acp] => (3R)-3-Hydroxytetradecanoyl-[acyl-carrier protein]. (3R)-3-Hydroxytetradecanoyl-[acyl-carrier protein] + NADP+ <=> 3-Oxotetradecanoyl-[acp] + NADPH + H+ (R04566, EC 1.1.1.100). Catalysed by 3-oxoacyl-[acyl-carrier protein] reductase: EYM_00940.
* 3-Oxohexadecanoyl-[acp] => (3R)-3-Hydroxypalmitoyl-[acyl-carrier protein]. (3R)-3-Hydroxypalmitoyl-[acyl-carrier protein] + NADP+ <=> 3-Oxohexadecanoyl-[acp] + NADPH + H+ (R04543, EC 1.1.1.100). Catalysed by 3-oxoacyl-[acyl-carrier protein] reductase: EYM_00940.
* 3-Oxohexanoyl-CoA <=> Butanoyl-CoA + Acetyl-CoA. Acetyl-CoA + Butanoyl-CoA <=> CoA + 3-Oxohexanoyl-CoA (R01177, EC 2.3.1.9). Catalysed by acetyl-CoA C-acetyltransferase: EYM_00425, EYM_01350.
* Acetoacetyl-CoA <=> Acetyl-CoA. 2 Acetyl-CoA <=> CoA + Acetoacetyl-CoA (R00238, EC 2.3.1.9). Catalysed by acetyl-CoA C-acetyltransferase: EYM_00425, EYM_01350.
* Hexadecanoic acid => Palmitoyl-CoA. ATP + Hexadecanoic acid + CoA <=> AMP + Palmitoyl-CoA + Diphosphate (R01280, EC 6.2.1.3). Catalysed by long-chain-fatty-acid---CoA ligase: EYM_04755.
* 3-Oxostearoyl-[acp] => (3R)-3-Hydroxyoctadecanoyl-[acyl-carrier protein]. 3-Oxostearoyl-[acp] + NADPH + H+ <=> (3R)-3-Hydroxyoctadecanoyl-[acyl-carrier protein] + NADP+ (R07763, EC 1.1.1.100). Catalysed by 3-oxoacyl-[acyl-carrier protein] reductase: EYM_00940.

Modules complete in this genome
* beta-Oxidation, acyl-CoA synthesis (M00086)
